One carbon pool by folate in an organism or community that the file does not name
Subsystem of H_volcanii_curated (amyschmid/Haloferax-volcanii-model), a genome-scale metabolic model of an organism or community that the file does not name. It holds 8 reactions and 8 genes.
The model file names no subsystems; reactions are grouped by the subsystem or pathway that their identifiers have in BiGG, VMH, KEGG or MetaCyc, so a group may be only a fragment of its pathway.

reaction | equation | compartment | EC | gene rule | PMID
5,10-methylenetetrahydrofolate:NADP+ oxidoreductase | NADP + 5-10-Methylenetetrahydrofolate ⇌ NADPH + 5-10-Methenyltetrahydrofolate | cytosol_0 | 1.5.1.5 | (fig|309800__SBML_DOT6SBML_DOT__peg.3804) and (fig|309800__SBML_DOT6SBML_DOT__peg.3804) | -
5,10-Methenyltetrahydrofolate 5-hydrolase(decyclizing) | H2O + 5-10-Methenyltetrahydrofolate ⇌ H+ + 10-Formyltetrahydrofolate | cytosol_0 | 3.5.4.9 | (fig|309800__SBML_DOT6SBML_DOT__peg.3804) and (fig|309800__SBML_DOT6SBML_DOT__peg.3804) | -
rxn03005 | 2 H+ + Tetrahydrofolate + N-Formyl-GAR ⇌ H2O + 5-10-Methenyltetrahydrofolate + GAR | cytosol_0 | 2.1.2.2 | fig|309800__SBML_DOT6SBML_DOT__peg.2053 | -
S Aminomethyldihydrolipoylprotein 6S tetrahydrofolate aminomethyltransferase ammonia forming | H2O + 5-10-Methenyltetrahydrofolate ⇌ H+ + 5-Formyltetrahydrofolate | cytosol_0 | 2.1.2.10 | fig|309800__SBML_DOT6SBML_DOT__peg.2053 | -
5-Formyltetrahydrofolate cyclo-ligase (ADP-forming) | ATP + 5-Formyltetrahydrofolate → ADP + Phosphate + 5-10-Methenyltetrahydrofolate | cytosol_0 | 6.3.3.2 | (fig|309800__SBML_DOT6SBML_DOT__peg.1469) or (fig|309800__SBML_DOT6SBML_DOT__peg.1191) | -
5,6,7,8-Tetrahydrofolate:NADP+ oxidoreductase | NADP + Tetrahydrofolate ⇌ NADPH + H+ + Dihydrofolate | cytosol_0 | 1.5.1.3 | ((fig|309800__SBML_DOT6SBML_DOT__peg.2244) or (fig|309800__SBML_DOT6SBML_DOT__peg.3859)) or ((fig|309800__SBML_DOT6SBML_DOT__peg.3848) or (fig|309800__SBML_DOT6SBML_DOT__peg.2056)) | -
Dihydrofolate:NADP+ oxidoreductase | NADP + Dihydrofolate ⇌ NADPH + H+ + Folate | cytosol_0 | 1.5.1.3 | ((fig|309800__SBML_DOT6SBML_DOT__peg.3859) or (fig|309800__SBML_DOT6SBML_DOT__peg.2244)) or ((fig|309800__SBML_DOT6SBML_DOT__peg.2056) or (fig|309800__SBML_DOT6SBML_DOT__peg.3848)) | -
5-methyltetrahydrofolate:NADP+ oxidoreductase | NADPH + H+ + 5-10-Methylenetetrahydrofolate → NADP + 5-Methyltetrahydrofolate | cytosol_0 | 1.5.1.20 | unknown gene | -

Genes: fig|309800__SBML_DOT6SBML_DOT__peg.3804, fig|309800__SBML_DOT6SBML_DOT__peg.1469, fig|309800__SBML_DOT6SBML_DOT__peg.1191, fig|309800__SBML_DOT6SBML_DOT__peg.2053, fig|309800__SBML_DOT6SBML_DOT__peg.3859, fig|309800__SBML_DOT6SBML_DOT__peg.2244, fig|309800__SBML_DOT6SBML_DOT__peg.2056, fig|309800__SBML_DOT6SBML_DOT__peg.3848